Arginine and proline metabolism in an organism or community that the file does not name
Subsystem of ModelinRefCondition_mgdg182_9_12_c (bgoli/cbmpy-dev), a genome-scale metabolic model of an organism or community that the file does not name. It holds 34 reactions.
The model file names no subsystems; reactions are grouped by the subsystem or pathway that their identifiers have in BiGG, VMH, KEGG or MetaCyc, so a group may be only a fragment of its pathway.

1. L-hydroxyproline reductase (NADP), EC 1.5.1.12, 1.5.1.2
   2 H+ + Nicotinamide adenine dinucleotide phosphate - reduced + L-1-Pyrroline-3-hydroxy-5-carboxylate ⇌ Nicotinamide adenine dinucleotide phosphate + trans-4-Hydroxy-L-proline  (cytosol)

2. L-hydroxyproline reductase (NAD), EC 1.5.1.12, 1.5.1.2
   2 H+ + Nicotinamide adenine dinucleotide - reduced + L-1-Pyrroline-3-hydroxy-5-carboxylate ⇌ Nicotinamide adenine dinucleotide + trans-4-Hydroxy-L-proline  (cytosol)

3. L-Proline,2-oxoglutarate:oxygen oxidoreductase (4-hydroxylating) (ER), EC 1.14.11, 1.14.11.2
   O2 + L-Proline + 2-Oxoglutarate ⇌ Succinate + CO2 + trans-4-Hydroxy-L-proline  (cytosol)

4. Carbamate kinase
   ATP + CO2 + Ammonium → ADP + 2 H+ + Carbamoyl phosphate  (cytosol)

5. ornithine carbamoyltransferase, EC 2.1.3.3
   Carbamoyl phosphate + Ornithine ⇌ H+ + Phosphate + L-Citrulline  (cytosol)

6. argininosuccinate synthase, EC 6.3.4.5
   ATP + L-Aspartate + L-Citrulline → H+ + Diphosphate + AMP + N(omega)-(L-Arginino)succinate  (cytosol)

7. argininosuccinate lyase, EC 4.3.2.1
   N(omega)-(L-Arginino)succinate ⇌ Fumarate + L-Arginine  (cytosol)

8. arginine decarboxylase, EC 4.1.1.19
   H+ + L-Arginine → CO2 + Agmatine  (cytosol)

9. agmatinase, EC 3.5.3.11
   H2O + Agmatine → Putrescine + Urea  (cytosol)

10. spermidine synthase, EC 2.5.1.16
   Putrescine + S-Adenosylmethioninamine → H+ + 5-Methylthioadenosine + Spermidine  (cytosol)

11. 5'-methylthioadenosine phosphorylase, EC 2.4.2.28
   Phosphate + 5-Methylthioadenosine → Adenine + 5-Methylthio-5-deoxy-D-ribose 1-phosphate  (cytosol)

12. 5-methylthioribose-1-phosphate isomerase, EC 5.3.1.23
   5-Methylthio-5-deoxy-D-ribose 1-phosphate → 5-Methylthio-5-deoxy-D-ribulose 1-phosphate  (cytosol)

13. amidase, EC 3.5.1.4
   H2O + 4-Guanidinobutanamide → Ammonium + 4-Guanidinobutanoate  (cytosol)

14. 4 Guanidinobutanoate, EC 1.2.1.54
   4-Guanidinobutanal + Nicotinamide adenine dinucleotide + H2O ⇌ 4-Guanidinobutanoate + Nicotinamide adenine dinucleotide - reduced + H+  (cytosol)

15. 4-Guanidinobutanoate amidinohydrolase, EC 3.5.3.7
   4-Guanidinobutanoate + H2O → 4-Aminobutanoate + Urea  (cytosol)

16. 4-aminobutyrate transaminase, EC 2.6.1.19
   4-Aminobutanoate + 2-Oxoglutarate → L-Glutamate + Succinic semialdehyde  (cytosol)

17. N-acetylglutamate synthase, EC 2.3.1.1
   Acetyl-CoA + L-Glutamate → H+ + N-Acetyl-L-glutamate + Coenzyme A  (cytosol)

18. acetylglutamate kinase, EC 2.7.2.8
   ATP + N-Acetyl-L-glutamate → ADP + N-Acetyl-L-glutamyl 5-phosphate  (cytosol)

19. N-acetyl-g-glutamyl-phosphate reductase, EC 1.2.1.38
   Nicotinamide adenine dinucleotide phosphate + Phosphate + N-Acetyl-L-glutamate 5-semialdehyde ⇌ H+ + Nicotinamide adenine dinucleotide phosphate - reduced + N-Acetyl-L-glutamyl 5-phosphate  (cytosol)

20. acetylornithine transaminase, EC 2.6.1.11
   N2-Acetyl-L-ornithine + 2-Oxoglutarate ⇌ L-Glutamate + N-Acetyl-L-glutamate 5-semialdehyde  (cytosol)

21. glutamate 5-kinase, EC 2.7.2.11
   ATP + L-Glutamate → ADP + L-Glutamate 5-phosphate  (cytosol)

22. glutamate-5-semialdehyde dehydrogenase, EC 1.2.1.41
   H+ + Nicotinamide adenine dinucleotide phosphate - reduced + L-Glutamate 5-phosphate → Nicotinamide adenine dinucleotide phosphate + Phosphate + L-Glutamate 5-semialdehyde  (cytosol)

23. L-glutamate 5-semialdehyde dehydratase (spontaneous)
   L-Glutamate 5-semialdehyde → H+ + H2O + 1-Pyrroline-5-carboxylate  (cytosol)

24. pyrroline-5-carboxylate reductase(nadph), EC 1.5.1.2
   2 H+ + Nicotinamide adenine dinucleotide phosphate - reduced + 1-Pyrroline-5-carboxylate → Nicotinamide adenine dinucleotide phosphate + L-Proline  (cytosol)

25. Proline dehydrogenase, EC 1.5.-.-, 1.5.99.8
   Flavin adenine dinucleotide oxidized [cytosol] + L-Proline [cytosol] → H+ [cytosol] + FADH2 [extracellular space] + 1-Pyrroline-5-carboxylate [cytosol]

26. 1-pyrroline-5-carboxylate dehydrogenase, EC 1.2.1.88, 1.5.1.12
   Nicotinamide adenine dinucleotide + 2 H2O + 1-Pyrroline-5-carboxylate → H+ + Nicotinamide adenine dinucleotide - reduced + L-Glutamate  (cytosol)

27. pyrroline-5-carboxylate reductase(nadh), EC 1.5.1.2, 1.5.99.8
   2 H+ + Nicotinamide adenine dinucleotide - reduced + 1-Pyrroline-5-carboxylate → Nicotinamide adenine dinucleotide + L-Proline  (cytosol)

28. N4-Acetylaminobutanal_NAD+ oxidoreductase, EC 1.2.1.3
   Nicotinamide adenine dinucleotide + H2O + N4-Acetylaminobutanal → 2 H+ + Nicotinamide adenine dinucleotide - reduced + 4-Acetamidobutanoate  (cytosol)

29. ornithine transaminase, EC 2.6.1.13
   2-Oxoglutarate + Ornithine → L-Glutamate + L-Glutamate 5-semialdehyde  (cytosol)

30. Aminobutyraldehyde dehydrogenase, EC 1.2.1.-, 1.2.1.19, 1.2.1.3
   Nicotinamide adenine dinucleotide + H2O + 4-Aminobutanal → 2 H+ + Nicotinamide adenine dinucleotide - reduced + 4-Aminobutanoate  (cytosol)

31. adenosylmethionine decarboxylase, EC 4.1.1.50
   H+ + S-Adenosyl-L-methionine → CO2 + S-Adenosylmethioninamine  (cytosol)

32. carbamoyl-phosphate synthase (glutamine-hydrolysing), EC 6.3.5.5
   2 ATP + H2O + Bicarbonate + L-Glutamine → 2 ADP + 2 H+ + Phosphate + L-Glutamate + Carbamoyl phosphate  (cytosol)

33. L-1-pyrroline-3-hydroxy-5-carboxylate dehydrogenase, EC 1.2.1.88, 1.5.1, 1.5.1.12
   Nicotinamide adenine dinucleotide + 2 H2O + L-1-Pyrroline-3-hydroxy-5-carboxylate → H+ + Nicotinamide adenine dinucleotide - reduced + L-erythro-4-Hydroxyglutamate  (cytosol)

34. L-erythro-4-Hydroxyglutamate_2-oxoglutarate aminotransferase, EC 2.6.1.23
   2-Oxoglutarate + L-erythro-4-Hydroxyglutamate → L-Glutamate + 4-Hydroxy-2-oxoglutarate  (cytosol)